948102.3 (emmamglass/ProbioticsAndWomensHealth): Purine metabolism
Organism: Mycobacteroides franklinii
87 reactions and 126 genes.
The model file names no subsystems; reactions are grouped by the subsystem or pathway that their identifiers have in BiGG, VMH, KEGG or MetaCyc, so a group may be only a fragment of its pathway.
The model names genes by KEGG entries, such as mste:MSTE_01750. These are probably homologs, not this organism's own genes.

reaction | equation | compartment | EC | gene rule | PMID
rxn35431_c: APS:ATP adenylyltransferase | ATP + APS => Sulfate + AppppA + H+ | cytosol | 2.7.7.53 | mste:MSTE_01750 or mab:MAB_2897c or mmal:CKJ54_13250 or suli:C1J05_04215 or apb:SAR116_1362 or cef:CE0265 | -
rxn00133_c: P1,P4-Bis(5'-Adenosyl)-Tetraphosphate Adenylohydrolase | H2O + AppppA <=> ATP + AMP + H+ | cytosol | 3.6.1.17, 3.6.1.61 | dpd:Deipe_3189 or tco:Theco_2395 | -
rxn35428_c: ADP:ATP adenylyltransferase | ADP + ATP => Phosphate + H+ + AppppA | cytosol | 2.7.7.53 | mste:MSTE_01750 or mab:MAB_2897c or mmal:CKJ54_13250 or suli:C1J05_04215 or apb:SAR116_1362 or cef:CE0265 | -
rxn31973_c: 5'-Nucleotidase | H2O + AMP => Adenosine + Phosphate | cytosol | 3.1.3.5 | avi:Avi_3711 or bana:BARAN1_0251 | -
rxn31942_c: Adenosine Deaminase | H2O + H+ + Adenosine <=> NH3 + Inosine | cytosol | 3.5.4.4 | msal:DSM43276_03468 | -
rxn30907_c: 5'-AMP nucleotidase | IMP + H2O <=> Inosine + Phosphate | cytosol | 3.1.3.5, 3.1.3.99 | avi:Avi_3711 or bana:BARAN1_0251 | -
rxn37600_c: Inosinase | H2O + Inosine <=> HYXN + beta-D-Ribofuranose | cytosol | 3.2.2.1, 3.2.2.2 | miz:BAB75_21195 | -
rxn32917_c: Hypoxanthine:Nad+ Oxidoreductase | HYXN + H2O + NAD <=> NADH + H+ + XAN | cytosol | 1.17.1.4 | gpo:GPOL_c16980 or sxi:SXIM_02180 | -
rxn31779_c: Xanthine Dehydrogenase | H2O + NAD + XAN <=> NADH + H+ + Urate | cytosol | 1.1.1.204, 1.17.1.4 | gpo:GPOL_c16980 or sxi:SXIM_02180 | -
rxn16356_c: Urate,Nadh:Oxygen Oxidoreductase (5-Hydroxyisourate Forming) | Urate + NADH + O2 + H+ => 5-Hydroxyisourate + H2O + NAD | cytosol | 1.14.13.113 | cfus:CYFUS_007428 or afs:AFR_06280 or gmr:GmarT_00540 or kgy:EHF36_08190 or msal:DSM43276_01036 | -
rxn35444_c: Hydroxyisourate Hydrolase | H2O + 5-Hydroxyisourate <=> H+ + 5-Hydroxy-2-oxo-4-ureido-2,5-dihydro-1H-imidazole-5-carboxylate | cytosol | 3.5.2.17 | mche:BB28_14760 | -
rxn35436_c: Allantoin Synthetase | 5-Hydroxy-2-oxo-4-ureido-2,5-dihydro-1H-imidazole-5-carboxylate + H+ => Allantoin + CO2 | cytosol | 4.1.1.- | pbk:Back11_13000 or miz:BAB75_03170 or mab:MAB_2931c | -
rxn02761_c: (S)(+)-Allantoin racemase | Allantoin <=> (R)-Allantoin | cytosol | 5.1.99.3 | mabb:MASS_2869 | -
rxn35447_c: URATE-OXIDASE-RXN | H2O + O2 + Urate => H2O2 + 5-Hydroxyisourate | cytosol | 1.7.3.3 | mabb:MASS_2864 | -
rxn33382_c: Xanthosine:Orthophosphate Ribosyltransferase | XAN + Ribose 1-phosphate => Phosphate + Xanthosine | cytosol | 2.4.2.-, 2.4.2.1 | miz:BAB75_20925 | -
rxn32246_c: RXN0-363 | H2O + Xanthosine <=> D-Ribose + XAN | cytosol | 3.2.2.1, 3.2.2.8 | miz:BAB75_21195 | -
rxn33365_c: Xmp:Pyrophosphate Phosphoribosyltransferase | PRPP + XAN => PPi + H+ + XMP | cytosol | 2.4.2.22, 2.4.2.8 | miz:BAB75_03205 | -
rxn33762_c: Xanthosine 5'-Phosphate Phosphohydrolase | XMP + H2O => Xanthosine + Phosphate | cytosol | 3.1.3.5 | avi:Avi_3711 or bana:BARAN1_0251 | -
rxn27919_c: Gmp Synthetase | ATP + NH3 + XMP => PPi + AMP + 3 H+ + GMP | cytosol | 6.3.4.1, 6.3.5.2 | msal:DSM43276_03516 | -
rxn30908_c: 5'-AMP nucleotidase | GMP + H2O <=> Guanosine + Phosphate | cytosol | 3.1.3.5 | avi:Avi_3711 or bana:BARAN1_0251 | -
rxn15229_c: Guanosine ribohydrolase | H2O + Guanosine <=> Guanine + beta-D-Ribofuranose | cytosol | 3.2.2.1 | miz:BAB75_21195 | -
rxn33256_c: Guanine Deaminase | Guanine + H2O + H+ => XAN + NH3 | cytosol | 3.5.4.3 | mabb:MASS_2863 or miz:BAB75_00545 or llp:GH975_11405 or mbw:MSBRW_1677 or rru:Rru_A0650 | -
rxn01446_c: Deoxyguanosine:orthophosphate ribosyltransferase | Guanine + deoxyribose-1-phosphate => Phosphate + Deoxyguanosine | cytosol | 2.4.2.1, 2.4.2.4 | miz:BAB75_20925 | -
rxn01352_c: dGTP triphosphohydrolase | H2O + dGTP <=> Deoxyguanosine + H+ + Triphosphate | cytosol | 3.1.5.1 | msao:MYCSP_07775 | -
rxn30189_c: Purine Nucleoside Phosphorylase | Guanine + Ribose 1-phosphate => Phosphate + Guanosine | cytosol | 2.4.2.1, 2.4.2.15 | miz:BAB75_20925 | -
rxn32386_c: Diphosphate 5-Phospho-Alpha-D-Ribosyltransferase | PRPP + Guanine => PPi + H+ + GMP | cytosol | 2.4.2.22, 2.4.2.7, 2.4.2.8 | mche:BB28_14400 or miz:BAB75_03205 or syf:Synpcc7942_2454 | -
rxn32176_c: Guanylate Kinase | ATP + H+ + GMP <=> ADP + GDP | cytosol | 2.7.4.8 | pvn:A7sIIA15_03470 or msao:MYCSP_12585 | -
rxn37586_c: N-Ribosyladenine Ribohydrolase | H2O + Adenosine <=> Adenine + beta-D-Ribofuranose | cytosol | 3.2.2.1, 3.2.2.7 | miz:BAB75_21195 | -
rxn30188_c: Purine Nucleoside Phosphorylase | Phosphate + Adenosine <=> Adenine + Ribose 1-phosphate | cytosol | 2.4.2.1 | miz:BAB75_20925 | -
rxn01859_c: Deoxyadenosine:orthophosphate ribosyltransferase | Adenine + deoxyribose-1-phosphate => Phosphate + Deoxyadenosine | cytosol | 2.4.2.1 | miz:BAB75_20925 | -
rxn32204_c: Deoxyadenosine Aminohydrolase | H2O + H+ + Deoxyadenosine <=> Deoxyinosine + NH3 | cytosol | 3.5.4.4 | msal:DSM43276_03468 | -
rxn38024_c: ADENPRIBOSYLTRAN-RXN | PRPP + Adenine => PPi + AMP + H+ | cytosol | 2.4.2.7, 2.4.2.8 | mche:BB28_14400 or miz:BAB75_03205 or syf:Synpcc7942_2454 | -
rxn15018_c: Amp Phosphoribohydrolase | H2O + AMP <=> alpha-D-Ribose 5-phosphate + Adenine | cytosol | 3.2.2.4 | pala:CO695_08310 | -
rxn01358_c: Inosine:Phosphate Alpha-D-Ribosyltransferase | HYXN + Ribose 1-phosphate => Phosphate + Inosine | cytosol | 2.4.2.1, 2.4.2.15 | miz:BAB75_20925 | -
rxn38134_c: GMP synthase | H2O + ATP + L-Glutamine + XMP => PPi + AMP + L-Glutamate + 3 H+ + GMP | cytosol | 6.3.5.2 | msal:DSM43276_03516 | -
rxn27944_c: IMP dehydrogenase | H2O + NAD + IMP <=> NADH + H+ + XMP | cytosol | 1.1.1.205 | mmv:MYCMA_1311 or mmv:MYCMA_2044 or mche:BB28_19020 or cau:Caur_0616 | -
rxn01985_c: Deoxyinosine:orthophosphate ribosyltransferase | HYXN + deoxyribose-1-phosphate => Phosphate + Deoxyinosine | cytosol | 2.4.2.1, 2.4.2.4 | miz:BAB75_20925 | -
rxn32969_c: Hypoxanthine Phosphoribosyltransferase | PRPP + HYXN => PPi + H+ + IMP | cytosol | 2.4.2.8 | miz:BAB75_03205 | -
rxn27686_c: ADENYLOSUCCINATE-SYNTHASE-RXN | GTP + L-Aspartate + IMP => Adenylosuccinate + Phosphate + GDP + 2 H+ | cytosol | 6.3.4.4 | mab:MAB_4249c | -
rxn27708_c: 6-N-(1,2-dicarboxyethyl)AMP AMP-lyase | Adenylosuccinate <=> AMP + Fumarate | cytosol | 4.3.2.2 | miz:BAB75_04075 | -
rxn35698_c: 6-N-(1,2-Dicarboxyethyl)Amp Amp-Lyase | SAICAR <=> Fumarate + AICAR | cytosol | 4.3.2.2 | miz:BAB75_04075 | -
rxn27692_c: 10-Formyltetrahydrofolate:5'-phosphoribosyl-5-amino-4- | 10-Formyltetrahydrofolate + AICAR <=> FAICAR + Tetrahydrofolate | cytosol | 2.1.2.3 | msao:MYCSP_04615 | -
rxn32750_c: Phosphoribosylglycinamide Formyltransferase | 10-Formyltetrahydrofolate + GAR <=> H+ + Tetrahydrofolate + N-Formyl-GAR | cytosol | 2.1.2.2 | miz:BAB75_05670 or mab:MAB_1191c or ery:CP97_11410 or mab:MAB_4245c | -
rxn32174_c: Phosphoribosylformylglycinamidine Synthase | H2O + ATP + L-Glutamine + N-Formyl-GAR => 5'-Phosphoribosylformylglycinamidine + ADP + Phosphate + L-Glutamate + H+ | cytosol | 6.3.5.3 | taci:TDSAC_1210 or opr:Ocepr_0685 | -
rxn32851_c: Phosphoribosylformylglycinamidine Cyclo-Ligase | ATP + 5'-Phosphoribosylformylglycinamidine <=> ADP + Phosphate + H+ + AIR | cytosol | 6.3.3.1 | mmv:MYCMA_0386 | -
rxn05114_c: 5-Amino-1-(5-Phospho-D-Ribosyl)Imidazole:Carbon-Dioxide Ligase (Adp-Forming) | AIR + ATP + H2CO3 => 5-phosphoribosyl-5-carboxyaminoimidazole + ADP + Phosphate + 2 H+ | cytosol | 6.3.4.18 | mab:MAB_3620c | -
rxn02938_c: 1-(5-Phospho-D-ribosyl)-5-amino-4-imidazolecarboxylate carboxy-lyase | 5'-Phosphoribosyl-4-carboxy-5-aminoimidazole + H+ <=> CO2 + AIR | cytosol | 4.1.1.21 | - | -
rxn30710_c: IMP 1,2-hydrolase (decyclizing) | FAICAR => H2O + IMP | cytosol | 2.1.2.3, 3.5.4.10 | msao:MYCSP_04615 | -
rxn38020_c: ADENOSINE-KINASE-RXN | ATP + Adenosine => ADP + AMP + H+ | cytosol | 2.7.1.20, 2.7.1.74 | miz:BAB75_10660 | -
rxn33474_c: 2'-Deoxyadenosine 5'-monophosphate phosphohydrolase | dAMP + H2O => Deoxyadenosine + Phosphate | cytosol | 3.1.3.5 | avi:Avi_3711 or bana:BARAN1_0251 | -
rxn38233_c: 3.6.4.9-RXN | H2O + ATP => ADP + Phosphate + H+ | cytosol | 3.6.1.15, 3.6.1.3, 3.6.1.5 | masy:DPH57_00450 or dge:Dgeo_2575 or mana:MAMMFC1_02834 or msao:MYCSP_18475 or aaxa:NCTC10138_00241 or adg:Adeg_1763 or rub:GBA63_18945 or dma:DMR_33500 or mche:BB28_10625 or anp:FK178_10760 | -
rxn35429_c: Adenylate Cyclase, Nucleus | ATP => PPi + H+ + cAMP | cytosol | 4.6.1.1 | ter:Tery_3412 or sok:D0B54_19505 or miz:BAB75_15725 or msl:Msil_1887 or bof:FQV39_14950 or lfs:HFV01_24045 or msb:LJ00_18780 or mmic:RN08_1798 or aba:Acid345_2395 or emx:FKV68_21460 or lep:Lepto7376_3062 or bof:FQV39_14725 or mhib:MHIB_06320 or tom:BWR18_03095 or fri:FraEuI1c_6737 or mab:MAB_4771 or ccx:COCOR_04748 or msao:MYCSP_02035 or mche:BB28_23080 or miz:BAB75_07890 | -
rxn35432_c: Adenosine 3',5'-Phosphate 5'-Nucleotidohydrolase, Nucleus | cAMP + H2O => AMP + H+ | cytosol | 3.1.4.17, 3.1.4.53 | stre:GZL_08358 or gba:J421_5144 or fsy:FsymDg_3445 | -
rxn35443_c: Guanylate Cyclase, Nucleus | GTP => cGMP + PPi + H+ | cytosol | 4.6.1.1, 4.6.1.2 | ter:Tery_3412 or sok:D0B54_19505 or miz:BAB75_15725 or msl:Msil_1887 or bof:FQV39_14950 or lfs:HFV01_24045 or msb:LJ00_18780 or mmic:RN08_1798 or aba:Acid345_2395 or emx:FKV68_21460 or lep:Lepto7376_3062 or bof:FQV39_14725 or mhib:MHIB_06320 or tom:BWR18_03095 or fri:FraEuI1c_6737 or mab:MAB_4771 or ccx:COCOR_04748 or msao:MYCSP_02035 or mche:BB28_23080 or miz:BAB75_07890 | -
rxn33193_c: Gtp Diphosphokinase | ATP + GTP <=> Guanosine 5'-triphosphate,3'-diphosphate + AMP + 2 H+ | cytosol | 2.7.6.5 | mab:MAB_2876c | -
rxn33412_c: Guanosine-5'-Triphosphate,3'-Diphosphate Pyrophosphatase | H2O + Guanosine 5'-triphosphate,3'-diphosphate => Phosphate + H+ + Guanosine 3',5'-bis(diphosphate) | cytosol | 3.6.1.11, 3.6.1.40 | mste:MSTE_04183 or ckp:ckrop_0553 or msao:MYCSP_05090 | -
rxn33062_c: Guanosine-3',5'-bis(diphosphate) 3'-pyrophosphohydrolase | Guanosine 3',5'-bis(diphosphate) + H2O => PPi + GDP | cytosol | 3.1.7.2 | mab:MAB_2876c | -
rxn32473_c: Atp:Damp Phosphotransferase | ATP + H+ + dAMP <=> ADP + dADP | cytosol | 2.7.4.11, 2.7.4.3 | miz:BAB75_21665 | -
rxn30428_c: 2'-Deoxyadenosine 5'-diphosphate:oxidized-thioredoxin | ADP + trdrd <=> H2O + dADP + trdox | cytosol | 1.17.4.1 | jpo:G7058_09485 or miz:BAB75_22965 or mkr:MKOR_38700 or msao:MYCSP_15660 or mab:MAB_3404c | -
rxn35439_c: dATP:pyruvate 2-O-phosphotransferase | Phosphoenolpyruvate + H+ + dADP <=> Pyruvate + dATP | cytosol | 2.7.1.40 | mste:MSTE_02571 or mlp:MLM_2537 | -
rxn35442_c: GTP:pyruvate 2-O-phosphotransferase | GDP + Phosphoenolpyruvate + H+ <=> Pyruvate + GTP | cytosol | 2.7.1.40 | mste:MSTE_02571 or mlp:MLM_2537 | -
rxn35430_c: dATP:pyruvate O2-phosphotransferase | Phosphoenolpyruvate + H+ + dGDP <=> Pyruvate + dGTP | cytosol | 2.7.1.40 | mste:MSTE_02571 or mlp:MLM_2537 | -
rxn33383_c: Dgdp Phosphotransferase | ATP + dGDP <=> ADP + dGTP | cytosol | 2.7.4.6 | mab:MAB_1606 | -
rxn32974_c: 2'-Deoxyguanosine 5'-triphosphate diphosphohydrolase | H2O + dGTP => PPi + 2 H+ + dGMP | cytosol | 3.6.1.-, 3.6.1.19 | mabb:MASS_1155 or cst:CLOST_0588 or miz:BAB75_08020 | -
rxn32378_c: 2'-Deoxyguanosine 5'-monophosphate phosphohydrolase | dGMP + H2O => Deoxyguanosine + Phosphate | cytosol | 3.1.3.5 | avi:Avi_3711 or bana:BARAN1_0251 | -
rxn32939_c: Dgmp Phosphotransferase | ATP + H+ + dGMP <=> ADP + dGDP | cytosol | 2.7.4.12, 2.7.4.8 | pvn:A7sIIA15_03470 or msao:MYCSP_12585 | -
rxn30429_c: 2'-Deoxyguanosine 5'-diphosphate:oxidized-thioredoxin | GDP + trdrd <=> H2O + dGDP + trdox | cytosol | 1.17.4.1 | jpo:G7058_09485 or miz:BAB75_22965 or mkr:MKOR_38700 or msao:MYCSP_15660 or mab:MAB_3404c | -
rxn31847_c: Dadp Phosphotransferase | ATP + dADP <=> ADP + dATP | cytosol | 2.7.4.6 | mab:MAB_1606 | -
rxn27685_c: Adenylokinase | ATP + AMP + H+ <=> 2 ADP | cytosol | 2.7.4.3 | miz:BAB75_21665 | -
rxn33490_c: Sulfate Adenylyltransferase | PPi + APS => ATP + Sulfate | cytosol | 2.7.7.4 | msao:MYCSP_19575 or mes:Meso_0834 or mmv:MYCMA_0848 or brc:BCCGELA001_32535 or miz:BAB75_08980 or mste:MSTE_01659 or maqu:Maq22A_c18930 or cad:Curi_c25190 or gur:Gura_3828 or msal:DSM43276_01402 or mche:BB28_21525 or azz:DEW08_13305 | -
rxn27688_c: Adenylylsulfate Kinase | ATP + APS <=> 3-phosphoadenylylsulfate + ADP + H+ | cytosol | 2.7.1.25 | msao:MYCSP_19575 or mes:Meso_0834 or mmv:MYCMA_0848 or brc:BCCGELA001_32535 or cad:Curi_c25190 or gur:Gura_3828 or azz:DEW08_13305 | -
rxn28560_c: Adp-Ribose Pyrophosphatase | ADPribose + H2O => ribose-5-phosphate + AMP + 2 H+ | cytosol | 3.6.1.-, 3.6.1.13, 3.6.1.21 | plw:D5F53_20015 or mta:Moth_1504 | -
rxn19141_c: Allantoinase | (S)-(+)-allantoin + H2O => Allantoate + H+ | cytosol | 3.5.2.5 | mche:BB28_14785 | -
rxn35433_c: Allantoate Amidinohydrolase | H2O + Allantoate <=> Ureidoglycolate + Urea | cytosol | 3.5.3.4 | msao:MYCSP_13310 | -
rxn05115_c: 5-carboxyamino-1-(5-phospho-D-ribosyl)imidazole carboxymutase | 5'-Phosphoribosyl-4-carboxy-5-aminoimidazole => 5-phosphoribosyl-5-carboxyaminoimidazole + H+ | cytosol | 5.4.99.18 | mab:MAB_3619c | -
rxn33573_c: ATP:IDP phosphotransferase | ATP + IDP <=> ADP + ITP | cytosol | 2.7.4.6 | mab:MAB_1606 | -
rxn32148_c: Inosine 5'-triphosphate pyrophosphohydrolase | H2O + ITP => PPi + 2 H+ + IMP | cytosol | 3.6.1.-, 3.6.1.19, 3.6.1.8 | mabb:MASS_1155 or cst:CLOST_0588 or miz:BAB75_08020 | -
rxn14393_c: ATP:ADP phosphatransferase | => | several | - | mab:MAB_1606 | - Closed in the default model.
rxn33024_c: Gdp Phosphotransferase | ATP + GDP <=> ADP + GTP | cytosol | 2.7.4.6 | mab:MAB_1606 | -
rxn02517_c: Atp:Didp Phosphotransferase | dIDP + ATP <=> dITP + ADP | cytosol | 2.7.4.6 | mab:MAB_1606 | -
rxn02518_c: 2'-Deoxyinosine-5'-triphosphate pyrophosphohydrolase | H2O + dITP => dIMP + PPi + 2 H+ | cytosol | 3.6.1.-, 3.6.1.19 | mabb:MASS_1155 or cst:CLOST_0588 or miz:BAB75_08020 | -
rxn28100_c: Glutamine Ribosylpyrophosphate 5-Phosphate Amidotransferase | H2O + L-Glutamine + PRPP => 5-Phosphoribosylamine + PPi + L-Glutamate + H+ | cytosol | 2.4.2.14 | mab:MAB_0713 | -
rxn27916_c: Phosphoribosylglycinamide Synthetase | ATP + Glycine + 5-Phosphoribosylamine => ADP + Phosphate + H+ + GAR | cytosol | 6.3.4.13 | msao:MYCSP_02960 or mtw:CQW49_04980 | -
rxn03039_c: 1-(5'-Phosphoribosyl)-5-Amino-4-Imidazolecarboxamide:Pyrophosphate Phosphoribosyltransferase | 5-Amino-4-imidazolecarboxyamide + PRPP => AICAR + PPi + H+ | cytosol | 2.4.2.7 | mche:BB28_14400 or syf:Synpcc7942_2454 | -
rxn37546_c: Phosphoribosylaminoimidazole-Succinocarboxamide Synthetase | ATP + L-Aspartate + 5'-Phosphoribosyl-4-carboxy-5-aminoimidazole => SAICAR + ADP + Phosphate + 2 H+ | cytosol | 6.3.2.6 | miz:BAB75_04090 or pra:PALO_01055 | -
rxn01962_c: XTP pyrophosphohydrolase | XTP + H2O => PPi + 2 H+ + XMP | cytosol | 3.6.1.-, 3.6.1.19, 3.6.1.66 | mabb:MASS_1155 or cst:CLOST_0588 or miz:BAB75_08020 | -
rxn33568_c: GTP diphosphohydrolase (diphosphate-forming) | H2O + GTP => PPi + 2 H+ + GMP | cytosol | 3.6.1.19, 3.6.1.8 | mabb:MASS_1155 or cst:CLOST_0588 or miz:BAB75_08020 | -

Genes: mste:MSTE_01750, mab:MAB_2897c, mmal:CKJ54_13250, suli:C1J05_04215, apb:SAR116_1362, cef:CE0265, avi:Avi_3711, bana:BARAN1_0251, miz:BAB75_05670, mab:MAB_1191c, ery:CP97_11410, mab:MAB_4245c, mabb:MASS_2863, miz:BAB75_00545, llp:GH975_11405, mbw:MSBRW_1677, rru:Rru_A0650, stre:GZL_08358, gba:J421_5144, fsy:FsymDg_3445, masy:DPH57_00450, dge:Dgeo_2575, mana:MAMMFC1_02834, msao:MYCSP_18475, aaxa:NCTC10138_00241, adg:Adeg_1763, rub:GBA63_18945, dma:DMR_33500, mche:BB28_10625, anp:FK178_10760, ter:Tery_3412, sok:D0B54_19505, miz:BAB75_15725, msl:Msil_1887, bof:FQV39_14950, lfs:HFV01_24045, msb:LJ00_18780, mmic:RN08_1798, aba:Acid345_2395, emx:FKV68_21460, lep:Lepto7376_3062, bof:FQV39_14725, mhib:MHIB_06320, tom:BWR18_03095, fri:FraEuI1c_6737, mab:MAB_4771, ccx:COCOR_04748, msao:MYCSP_02035, mche:BB28_23080, miz:BAB75_07890, msao:MYCSP_07775, mab:MAB_2876c, msal:DSM43276_03468, cfus:CYFUS_007428, afs:AFR_06280, gmr:GmarT_00540, kgy:EHF36_08190, msal:DSM43276_01036, miz:BAB75_21665, mabb:MASS_2864, msao:MYCSP_19575, mes:Meso_0834, mmv:MYCMA_0848, brc:BCCGELA001_32535, miz:BAB75_08980, mste:MSTE_01659, maqu:Maq22A_c18930, cad:Curi_c25190, gur:Gura_3828, msal:DSM43276_01402, mche:BB28_21525, azz:DEW08_13305, mste:MSTE_04183, ckp:ckrop_0553, msao:MYCSP_05090, taci:TDSAC_1210, opr:Ocepr_0685, jpo:G7058_09485, miz:BAB75_22965, mkr:MKOR_38700, msao:MYCSP_15660, mab:MAB_3404c, dpd:Deipe_3189, tco:Theco_2395, miz:BAB75_10660, msal:DSM43276_03516, gpo:GPOL_c16980, sxi:SXIM_02180, plw:D5F53_20015, mta:Moth_1504, mste:MSTE_02571, mlp:MLM_2537, mmv:MYCMA_1311, mmv:MYCMA_2044, mche:BB28_19020, cau:Caur_0616, mche:BB28_14785, miz:BAB75_20925, pbk:Back11_13000, miz:BAB75_03170, mab:MAB_2931c, mab:MAB_3619c, mab:MAB_1606, miz:BAB75_21195, mab:MAB_0713, mche:BB28_14400, miz:BAB75_03205, syf:Synpcc7942_2454, mche:BB28_14760, miz:BAB75_04090, pra:PALO_01055, mab:MAB_4249c, mabb:MASS_1155, cst:CLOST_0588, miz:BAB75_08020, mab:MAB_3620c, pvn:A7sIIA15_03470, msao:MYCSP_12585, msao:MYCSP_13310, mabb:MASS_2869, msao:MYCSP_04615, mmv:MYCMA_0386, pala:CO695_08310, msao:MYCSP_02960, mtw:CQW49_04980, miz:BAB75_04075